A KEGG organism pathway
Organism: Methyloversatilis sp. RAC08 (Prokaryotes > Bacteria > Betaproteobacteria > Methyloversatilis)
Derived from the reference map by orthology, which does not show that the pathway is active here.

[Reaction sequence 1]
(1) Sulfate => Adenylyl sulfate. ATP + Sulfate <=> Diphosphate + Adenylyl sulfate (R00529, EC 2.7.7.4). Catalysed by bifunctional enzyme CysN/CysC: cysN (BSY238_3063), cysC (BSY238_406); sulfate adenylyltransferase subunit 2: cysD (BSY238_3062), cysD (BSY238_407).
(2) Adenylyl sulfate => 3'-Phosphoadenylyl sulfate. ATP + Adenylyl sulfate <=> ADP + 3'-Phosphoadenylyl sulfate (R00509, EC 2.7.1.25). Catalysed by bifunctional enzyme CysN/CysC: cysN, cysC.
(3) 3'-Phosphoadenylyl sulfate => Sulfite. Thioredoxin + 3'-Phosphoadenylyl sulfate <=> Thioredoxin disulfide + Sulfite + Adenosine 3',5'-bisphosphate (R02021, EC 1.8.4.8). Catalysed by phosphoadenosine phosphosulfate reductase: BSY238_2394.
(4) Sulfite => Hydrogen sulfide. Hydrogen sulfide + 3 NADP+ + 3 H2O <=> Sulfite + 3 NADPH + 3 H+ (R00858, EC 1.8.1.2). Catalysed by sulfite reductase (NADPH) hemoprotein beta-component: BSY238_2396.

[Further reactions]
* Thiosulfate => Sulfate. Thiosulfate + 5 H2O + 8 Ferricytochrome c <=> 2 Sulfate + 8 Ferrocytochrome c + 10 H+ (R10151). Catalysed by L-cysteine S-thiosulfotransferase: soxA (BSY238_1524); L-cysteine S-thiosulfotransferase: soxX (BSY238_1525); S-sulfosulfanyl-L-cysteine sulfohydrolase: soxB (BSY238_1526); sulfane dehydrogenase subunit SoxC: BSY238_1419, BSY238_1520; sulfur-oxidizing protein SoxY: soxY (BSY238_1522), BSY238_3480, BSY238_624; sulfur-oxidizing protein SoxZ: soxZ (BSY238_1523); S-disulfanyl-L-cysteine oxidoreductase SoxD: BSY238_1420, BSY238_1521.
* Hydrogen sulfide => Sulfur. Hydrogen sulfide + 2 Ferricytochrome c <=> Sulfur + 2 Ferrocytochrome c + 2 H+ (R09499, EC 1.8.2.3). Catalysed by sulfide dehydrogenase [flavocytochrome c] flavoprotein chain: BSY238_1517; cytochrome subunit of sulfide dehydrogenase: fccA (BSY238_1518).

This pathway is Sulfur cycle - Methyloversatilis sp. RAC08.
KEGG pathway metr01320
Class: Pathway map

[Modules complete in this genome]
* Sulfur oxidation, SOX system, thiosulfate => sulfate (M00595)
* Sulfide oxidation, sulfide => sulfur (M00985)
